One subsystem of KBase model GCF_000331995.1, a genome-scale metabolic model of Thermoclostridium stercorarium subsp. stercorarium DSM 8532: 83 reactions and 11 genes.
The model file names no subsystems; reactions are grouped by the subsystem or pathway that their identifiers have in BiGG, VMH, KEGG or MetaCyc, so a group may be only a fragment of its pathway.

- H2O + 1-Acyl-sn-glycero-3-phosphoethanolamine hexadec-9-enoyl <-> H+ + Glycerophosphoethanolamine + hexadecenoate in the cytosol. Lysophospholipase L1 (2-acylglycerophosphoethanolamine, n-C16:1) (periplasm) (EC 3.1.1.5), encoded by CST_RS03915.
- H2O + 2-Acyl-sn-glycero-3-phosphoethanolamine dodecanoyl <-> H+ + Glycerophosphoethanolamine + ddca in the cytosol. Lysophospholipase L2 (2-acylglycerophosphoethanolamine, n-C12:0) (EC 3.1.1.5), encoded by CST_RS03915.
- H2O + L-2-Lysophosphatidylethanolamine <-> H+ + Glycerophosphoethanolamine + octadecenoate in the cytosol. Lysophospholipase L1 (2-acylglycerophosphoethanolamine, n-C18:1) (periplasm) (EC 3.1.1.5), encoded by CST_RS03915.
- H2O + 2-Acyl-sn-glycero-3-phosphoethanolamine (n-C16:0) <-> H+ + Palmitate + Glycerophosphoethanolamine in the cytosol. Lysophospholipase L2 (2-acylglycerophosphoethanolamine, n-C16:0) (EC 3.1.1.5), encoded by CST_RS03915.
- H2O + 1-hexadecanoyl-sn-glycerol 3-phosphate <-> 2 H+ + Glycerol-3-phosphate + Palmitate in the cytosol. Lysophospholipase L1 (2-acylglycerophosphotidate, n-C16:0) (periplasm) (EC 3.1.1.5), encoded by CST_RS03915.
- H2O + 2-dodecanoyl-sn-glycerol 3-phosphate <-> 2 H+ + Glycerol-3-phosphate + ddca in the cytosol. Lysophospholipase L2 (2-acylglycerophosphotidate, n-C12:0) (EC 3.1.1.5), encoded by CST_RS03915.
- H2O + 1-dodecanoyl-sn-glycerol 3-phosphate <-> H+ + Glycerol-3-phosphate + ddca in the cytosol. Lysophospholipase L1 (2-acylglycerophosphotidate, n-C12:0) (periplasm) (EC 3.1.1.5), encoded by CST_RS03915.
- H2O + 2-octadec-11-enoyl-sn-glycerol 3-phosphate <-> 2 H+ + Glycerol-3-phosphate + octadecenoate in the cytosol. Lysophospholipase L2 (2-acylglycerophosphotidate, n-C18:1) (EC 3.1.1.5), encoded by CST_RS03915.
- H2O + Glycerophosphoglycerol <-> H+ + Glycerol-3-phosphate + Glycerol in the cytosol. Glycerophosphodiester phosphodiesterase (Glycerophosphoglycerol) (EC 3.1.4.46), encoded by CST_RS07715.
- H2O + 1-octadec-11-enoyl-sn-glycerol 3-phosphate <-> 2 H+ + Glycerol-3-phosphate + octadecenoate in the cytosol. Lysophospholipase L1 (2-acylglycerophosphotidate, n-C18:1) (periplasm) (EC 3.1.1.5), encoded by CST_RS03915.
- H+ + Glycerol-3-phosphate + Octadecanoyl-ACP -> ACP + 1-octadecanoyl-sn-glycerol 3-phosphate in the cytosol. glycerol-3-phosphate acyltransferase (C18:0) (EC 2.3.1.15), encoded by CST_RS07930 and CST_RS09370 and CST_RS05415.
- H2O + 1-octadecanoyl-sn-glycerol 3-phosphate <-> H+ + Glycerol-3-phosphate + ocdca in the cytosol. Lysophospholipase L1 (2-acylglycerophosphotidate, n-C18:0) (periplasm) (EC 3.1.1.5), encoded by CST_RS03915.
- Glycerol-3-phosphate + CDP-1,2-dihexadecanoylglycerol <-> CMP + Phosphatidylglycerophosphate dihexadecanoyl in the cytosol. Phosphatidylglycerol synthase (n-C16:0) (EC 2.7.8.5), encoded by CST_RS07015 and CST_RS05405.
- Glycerol-3-phosphate + CDP-1,2-dioctadec-11-enoylglycerol <-> CMP + Phosphatidylglycerophosphate dioctadec-11-enoyl in the cytosol. Phosphatidylglycerol synthase (n-C18:1) (EC 2.7.8.5), encoded by CST_RS07015 and CST_RS05405.
- H2O + 2-octadecanoyl-sn-glycerol 3-phosphate <-> 2 H+ + Glycerol-3-phosphate + ocdca in the cytosol. Lysophospholipase L2 (2-acylglycerophosphotidate, n-C18:0) (EC 3.1.1.5), encoded by CST_RS03915.
- H2O + 2-hexadec-9-enoyl-sn-glycerol 3-phosphate <-> 2 H+ + Glycerol-3-phosphate + hexadecenoate in the cytosol. Lysophospholipase L2 (2-acylglycerophosphotidate, n-C16:1) (EC 3.1.1.5), encoded by CST_RS03915.
- Glycerol-3-phosphate + Dodecanoyl-ACP -> ACP + 1-dodecanoyl-sn-glycerol 3-phosphate in the cytosol. glycerol-3-phosphate acyltransferase (C12:0) (EC 2.3.1.15), encoded by CST_RS07930 and CST_RS09370 and CST_RS05415.
- H+ + Dodecanoyl-ACP + 1-dodecanoyl-sn-glycerol 3-phosphate -> ACP + 1,2-didodecanoyl-sn-glycerol 3-phosphate in the cytosol. 1-tetradecanoyl-sn-glycerol 3-phosphate O-acyltransferase (n-C12:0) (EC 2.3.1.51), encoded by CST_RS07125.
- CTP + 1,2-didodecanoyl-sn-glycerol 3-phosphate <-> PPi + H+ + CDP-1,2-didodecanoylglycerol in the cytosol. CDP-diacylglycerol synthetase (n-C12:0) (EC 2.7.7.41), encoded by CST_RS06765 and CST_RS00375.
- Glycerol-3-phosphate + CDP-1,2-didodecanoylglycerol <-> CMP + Phosphatidylglycerophosphate didodecanoyl in the cytosol. Phosphatidylglycerol synthase (n-C12:0) (EC 2.7.8.5), encoded by CST_RS07015 and CST_RS05405.
- ATP + 1,2-Diacyl-sn-glycerol didodecanoyl <-> ADP + 1,2-didodecanoyl-sn-glycerol 3-phosphate in the cytosol. diacylglycerol kinase (n-C12:0) (EC 2.7.1.107), encoded by CST_RS02585.
- Glycerol-3-phosphate + CDP-1,2-dioctadecanoylglycerol <-> CMP + Phosphatidylglycerophosphate dioctadecanoyl in the cytosol. Phosphatidylglycerol synthase (n-C18:0) (EC 2.7.8.5), encoded by CST_RS07015 and CST_RS05405.
- H2O + 2-hexadecanoyl-sn-glycerol 3-phosphate <-> 2 H+ + Glycerol-3-phosphate + Palmitate in the cytosol. Lysophospholipase L2 (2-acylglycerophosphotidate, n-C16:0) (EC 3.1.1.5), encoded by CST_RS03915.
- Glycerol-3-phosphate + Myristoyl-ACP -> ACP + 1-tetradecanoyl-sn-glycerol 3-phosphate in the cytosol. glycerol-3-phosphate acyltransferase (C14:0) (EC 2.3.1.15), encoded by CST_RS07930 and CST_RS09370 and CST_RS05415.
- H+ + Myristoyl-ACP + 1-tetradecanoyl-sn-glycerol 3-phosphate -> ACP + 1,2-ditetradecanoyl-sn-glycerol 3-phosphate in the cytosol. 1-tetradecanoyl-sn-glycerol 3-phosphate O-acyltransferase (n-C14:0) (EC 2.3.1.51), encoded by CST_RS07125.
- CTP + 1,2-ditetradecanoyl-sn-glycerol 3-phosphate <-> PPi + H+ + CDP-1,2-ditetradecanoylglycerol in the cytosol. CDP-diacylglycerol synthetase (n-C14:0) (EC 2.7.7.41), encoded by CST_RS06765 and CST_RS00375.
- Glycerol-3-phosphate + CDP-1,2-ditetradecanoylglycerol <-> CMP + Phosphatidylglycerophosphate ditetradecanoyl in the cytosol. Phosphatidylglycerol synthase (n-C14:0) (EC 2.7.8.5), encoded by CST_RS05405 and CST_RS07015.
- ATP + 1,2-Diacyl-sn-glycerol ditetradecanoyl <-> ADP + 1,2-ditetradecanoyl-sn-glycerol 3-phosphate in the cytosol. diacylglycerol kinase (n-C14:0) (EC 2.7.1.107), encoded by CST_RS02585.
- H2O + 1-tetradecanoyl-sn-glycerol 3-phosphate <-> H+ + Glycerol-3-phosphate + Myristic acid in the cytosol. Lysophospholipase L1 (2-acylglycerophosphotidate, n-C14:0) (periplasm) (EC 3.1.1.5), encoded by CST_RS03915.
- 2 H+ + Glycerol-3-phosphate + Octadecenoyl-ACP -> ACP + 1-octadec-11-enoyl-sn-glycerol 3-phosphate in the cytosol. glycerol-3-phosphate acyltransferase (C18:1) (EC 2.3.1.15), encoded by CST_RS05415 and CST_RS09370 and CST_RS07930.
- H+ + Octadecenoyl-ACP + 1-octadec-11-enoyl-sn-glycerol 3-phosphate -> ACP + 1,2-dioctadec-11-enoyl-sn-glycerol 3-phosphate in the cytosol. 1-octadec-7-enoyl-sn-glycerol 3-phosphate O-acyltransferase (n-C18:1) (EC 2.3.1.51), encoded by CST_RS07125.
- ATP + 1,2-Diacyl-sn-glycerol dioctadec-11-enoyl <-> ADP + 1,2-dioctadec-11-enoyl-sn-glycerol 3-phosphate in the cytosol. diacylglycerol kinase (n-C18:1) (EC 2.7.1.107), encoded by CST_RS02585.
- CTP + 1,2-dioctadec-11-enoyl-sn-glycerol 3-phosphate <-> PPi + H+ + CDP-1,2-dioctadec-11-enoylglycerol in the cytosol. CDP-diacylglycerol synthetase (n-C18:1) (EC 2.7.7.41), encoded by CST_RS06765 and CST_RS00375.
- Glycerol-3-phosphate + CDP-1,2-ditetradec-7-enoylglycerol <-> CMP + Phosphatidylglycerophosphate ditetradec-7-enoyl in the cytosol. Phosphatidylglycerol synthase (n-C14:1) (EC 2.7.8.5), encoded by CST_RS07015 and CST_RS05405.
- H2O + Glycerophosphoethanolamine <-> H+ + Glycerol-3-phosphate + Aminoethanol in the cytosol. sn-Glycero-3-phosphoethanolamine glycerophosphohydrolase (EC 3.1.4.2, 3.1.4.46), encoded by CST_RS07715.
- H2O + 2-tetradecanoyl-sn-glycerol 3-phosphate <-> 2 H+ + Glycerol-3-phosphate + Myristic acid in the cytosol. Lysophospholipase L2 (2-acylglycerophosphotidate, n-C14:0) (EC 3.1.1.5), encoded by CST_RS03915.
- 2 H+ + Glycerol-3-phosphate + Tetradecenoyl-ACP -> ACP + 1-tetradec-7-enoyl-sn-glycerol 3-phosphate in the cytosol. glycerol-3-phosphate acyltransferase (C14:1) (EC 2.3.1.15), encoded by CST_RS07930 and CST_RS09370 and CST_RS05415.
- H2O + 1-tetradec-7-enoyl-sn-glycerol 3-phosphate -> 2 H+ + Glycerol-3-phosphate + tetradecenoate in the cytosol. Lysophospholipase L1 (2-acylglycerophosphotidate, n-C14:1) (periplasm) (EC 3.1.1.5), encoded by CST_RS03915.
- 2 H+ + Glycerol-3-phosphate + Hexadecenoyl-ACP -> ACP + 1-hexadec-9-enoyl-sn-glycerol 3-phosphate in the cytosol. glycerol-3-phosphate acyltransferase (C16:1) (EC 2.3.1.15), encoded by CST_RS07930 and CST_RS09370 and CST_RS05415.
- H+ + Hexadecenoyl-ACP + 1-hexadec-9-enoyl-sn-glycerol 3-phosphate -> ACP + 1,2-dihexadec-9-enoyl-sn-glycerol 3-phosphate in the cytosol. 1-hexadec-7-enoyl-sn-glycerol 3-phosphate O-acyltransferase (n-C16:1) (EC 2.3.1.51), encoded by CST_RS07125.
- CTP + 1,2-dihexadec-9-enoyl-sn-glycerol 3-phosphate <-> PPi + H+ + CDP-1,2-dihexadec-9-enoylglycerol in the cytosol. CDP-diacylglycerol synthetase (n-C16:1) (EC 2.7.7.41), encoded by CST_RS06765 and CST_RS00375.
- Glycerol-3-phosphate + CDP-1,2-dihexadec-9-enoylglycerol <-> CMP + Phosphatidylglycerophosphate dihexadec-9-enoyl in the cytosol. Phosphatidylglycerol synthase (n-C16:1) (EC 2.7.8.5), encoded by CST_RS05405 and CST_RS07015.
- ATP + 1,2-Diacyl-sn-glycerol dihexadec-9-enoyl <-> ADP + 1,2-dihexadec-9-enoyl-sn-glycerol 3-phosphate in the cytosol. diacylglycerol kinase (n-C16:1) (EC 2.7.1.107), encoded by CST_RS02585.
- H2O + 1-hexadec-9-enoyl-sn-glycerol 3-phosphate <-> 2 H+ + Glycerol-3-phosphate + hexadecenoate in the cytosol. Lysophospholipase L1 (2-acylglycerophosphotidate, n-C16:1) (periplasm) (EC 3.1.1.5), encoded by CST_RS03915.
- 2 H+ + Glycerol-3-phosphate + Palmitoyl-ACP -> ACP + 1-hexadecanoyl-sn-glycerol 3-phosphate in the cytosol. glycerol-3-phosphate acyltransferase (C16:0) (EC 2.3.1.15), encoded by CST_RS07930 and CST_RS09370 and CST_RS05415.
- H+ + Palmitoyl-ACP + 1-hexadecanoyl-sn-glycerol 3-phosphate -> ACP + 1,2-dihexadecanoyl-sn-glycerol 3-phosphate in the cytosol. 1-hexadecanoyl-sn-glycerol 3-phosphate O-acyltransferase (n-C16:0) (EC 2.3.1.51), encoded by CST_RS07125.
- ATP + 1,2-Diacyl-sn-glycerol dihexadecanoyl <-> ADP + 1,2-dihexadecanoyl-sn-glycerol 3-phosphate in the cytosol. diacylglycerol kinase (n-C16:0) (EC 2.7.1.107), encoded by CST_RS02585.
- CTP + 1,2-dihexadecanoyl-sn-glycerol 3-phosphate <-> PPi + H+ + CDP-1,2-dihexadecanoylglycerol in the cytosol. CDP-diacylglycerol synthetase (n-C16:0) (EC 2.7.7.41), encoded by CST_RS06765 and CST_RS00375.
- CMP + 2 H+ + Glycerol-3-phosphate -> H2O + CDPglycerol in the cytosol. CDPglycerol phosphoglycerohydrolase (EC 3.6.1.16), no gene assigned.
- H2O + 1-Acyl-sn-glycero-3-phosphoglycerol hexadec-9-enoyl <-> H+ + Glycerophosphoglycerol + hexadecenoate in the cytosol. Lysophospholipase L1 (2-acylglycerophosphoglycerol, n-C16:1) (periplasm) (EC 3.1.1.5), encoded by CST_RS03915.
- H2O + 2-Acyl-sn-glycero-3-phosphoglycerol dodecanoyl <-> H+ + ddca + Glycerophosphoglycerol in the cytosol. Lysophospholipase L2 (2-acylglycerophosphoglycerol, n-C12:0) (EC 3.1.1.5), encoded by CST_RS03915.
- H2O + 1-Acyl-sn-glycero-3-phosphoethanolamine dodecanoyl <-> H+ + Glycerophosphoethanolamine + ddca in the cytosol. Lysophospholipase L1 (2-acylglycerophosphoethanolamine, n-C12:0) (periplasm) (EC 3.1.1.5), encoded by CST_RS03915.
- H2O + 2-Acyl-sn-glycero-3-phosphoethanolamine octadec-11-enoyl <-> H+ + Glycerophosphoethanolamine + octadecenoate in the cytosol. Lysophospholipase L2 (2-acylglycerophosphoethanolamine, n-C18:1) (EC 3.1.1.5), encoded by CST_RS03915.
- H2O + 2-Acyl-sn-glycero-3-phosphoethanolamine tetradecanoyl <-> H+ + Glycerophosphoethanolamine + Myristic acid in the cytosol. Lysophospholipase L2 (2-acylglycerophosphoethanolamine, n-C14:0) (EC 3.1.1.5), encoded by CST_RS03915.
- H2O + 2-Acyl-sn-glycero-3-phosphoethanolamine (n-C18:0) <-> H+ + Glycerophosphoethanolamine + ocdca in the cytosol. Lysophospholipase L2 (2-acylglycerophosphoethanolamine, n-C18:0) (EC 3.1.1.5), encoded by CST_RS03915.
- H2O + 1-Acyl-sn-glycero-3-phosphoethanolamine tetradecanoyl <-> H+ + Glycerophosphoethanolamine + Myristic acid in the cytosol. Lysophospholipase L1 (2-acylglycerophosphoethanolamine, n-C14:0) (periplasm) (EC 3.1.1.5), encoded by CST_RS03915.
- H2O + 1-Acyl-sn-glycero-3-phosphoethanolamine hexadecanoyl <-> H+ + Palmitate + Glycerophosphoethanolamine in the cytosol. Lysophospholipase L1 (2-acylglycerophosphoethanolamine, n-C16:0) (periplasm) (EC 3.1.1.5), encoded by CST_RS03915.
- H2O + 1-Acyl-sn-glycero-3-phosphoglycerol hexadecanoyl <-> H+ + Palmitate + Glycerophosphoglycerol in the cytosol. Lysophospholipase L1 (2-acylglycerophosphoglycerol, n-C16:0) (periplasm) (EC 3.1.1.5), encoded by CST_RS03915.
- H2O + 2-Acyl-sn-glycero-3-phosphoglycerol hexadecanoyl <-> H+ + Palmitate + Glycerophosphoglycerol in the cytosol. Lysophospholipase L2 (2-acylglycerophosphoglycerol, n-C16:0) (EC 3.1.1.5), encoded by CST_RS03915.
- H2O + 1-Acyl-sn-glycero-3-phosphoglycerol octadecanoyl <-> H+ + ocdca + Glycerophosphoglycerol in the cytosol. Lysophospholipase L1 (2-acylglycerophosphoglycerol, n-C18:0) (periplasm) (EC 3.1.1.5), encoded by CST_RS03915.
- H2O + 2-Acyl-sn-glycero-3-phosphoglycerol octadecanoyl <-> H+ + ocdca + Glycerophosphoglycerol in the cytosol. Lysophospholipase L2 (2-acylglycerophosphoglycerol, n-C18:0) (EC 3.1.1.5), encoded by CST_RS03915.
- 3 H+ + ocdca + L-2-Lysophosphatidylethanolamine -> H2O + phosphatidylethanolamine dioctadecanoyl in the cytosol. Phospholipase A2 (phosphatidylethanolamine, n-C18:0) (periplasm) (EC 3.1.1.4), no gene assigned.
- H+ + ocdca + 2-Acyl-sn-glycero-3-phosphoglycerol octadecanoyl -> H2O + Phosphatidylglycerol dioctadecanoyl in the cytosol. Phospholipase A1 (phosphatidylglycerol, n-C18:0) (periplasm) (EC 3.1.1.32), no gene assigned.
- H2O + 1-Acyl-sn-glycero-3-phosphoglycerol tetradec-7-enoyl <-> H+ + Glycerophosphoglycerol + tetradecenoate in the cytosol. Lysophospholipase L1 (2-acylglycerophosphoglycerol, n-C14:1) (periplasm) (EC 3.1.1.5), encoded by CST_RS03915.
- H2O + 2-Acyl-sn-glycero-3-phosphoglycerol tetradecanoyl <-> H+ + Glycerophosphoglycerol + Myristic acid in the cytosol. Lysophospholipase L2 (2-acylglycerophosphoglycerol, n-C14:0) (EC 3.1.1.5), encoded by CST_RS03915.
- H2O + 2-Acyl-sn-glycero-3-phosphoglycerol octadec-11-enoyl <-> H+ + Glycerophosphoglycerol + octadecenoate in the cytosol. Lysophospholipase L2 (2-acylglycerophosphoglycerol, n-C18:1) (EC 3.1.1.5), encoded by CST_RS03915.
- H2O + 1-Acyl-sn-glycero-3-phosphoglycerol dodecanoyl <-> H+ + ddca + Glycerophosphoglycerol in the cytosol. Lysophospholipase L1 (2-acylglycerophosphoglycerol, n-C12:0) (periplasm) (EC 3.1.1.5), encoded by CST_RS03915.
- H2O + 1-Acyl-sn-glycero-3-phosphoglycerol tetradecanoyl <-> H+ + Glycerophosphoglycerol + Myristic acid in the cytosol. Lysophospholipase L1 (2-acylglycerophosphoglycerol, n-C14:0) (periplasm) (EC 3.1.1.5), encoded by CST_RS03915.
- H2O + 1-Acyl-sn-glycero-3-phosphoglycerol octadec-11-enoyl <-> H+ + Glycerophosphoglycerol + octadecenoate in the cytosol. Lysophospholipase L1 (2-acylglycerophosphoglycerol, n-C18:1) (periplasm) (EC 3.1.1.5), encoded by CST_RS03915.
- H2O + 2-Acyl-sn-glycero-3-phosphoglycerol hexadec-9-enoyl <-> H+ + Glycerophosphoglycerol + hexadecenoate in the cytosol. Lysophospholipase L2 (2-acylglycerophosphoglycerol, n-C16:1) (EC 3.1.1.5), encoded by CST_RS03915.
- H2O + 2-Acyl-sn-glycero-3-phosphoethanolamine hexadec-9-enoyl <-> H+ + Glycerophosphoethanolamine + hexadecenoate in the cytosol. Lysophospholipase L2 (2-acylglycerophosphoethanolamine, n-C16:1) (EC 3.1.1.5), encoded by CST_RS03915.
- H2O + 1-Acyl-sn-glycero-3-phosphoethanolamine tetradec-7-enoyl <-> H+ + Glycerophosphoethanolamine + tetradecenoate in the cytosol. Lysophospholipase L1 (2-acylglycerophosphoethanolamine, n-C14:1) (periplasm) (EC 3.1.1.5), encoded by CST_RS03915.
- H+ + Tetradecenoyl-ACP + 1-tetradec-7-enoyl-sn-glycerol 3-phosphate -> ACP + 1,2-ditetradec-7-enoyl-sn-glycerol 3-phosphate in the cytosol. 1-tetradec-7-enoyl-sn-glycerol 3-phosphate O-acyltransferase (n-C14:1) (EC 2.3.1.51), encoded by CST_RS07125.
- ATP + 1,2-Diacyl-sn-glycerol ditetradec-7-enoyl <-> ADP + 1,2-ditetradec-7-enoyl-sn-glycerol 3-phosphate in the cytosol. diacylglycerol kinase (n-C14:1) (EC 2.7.1.107), encoded by CST_RS02585.
- CTP + 1,2-ditetradec-7-enoyl-sn-glycerol 3-phosphate <-> PPi + H+ + CDP-1,2-ditetradec-7-enoylglycerol in the cytosol. CDP-diacylglycerol synthetase (n-C14:1) (EC 2.7.7.41), encoded by CST_RS06765 and CST_RS00375.
- 2 H+ + Octadecanoyl-ACP + 1-octadecanoyl-sn-glycerol 3-phosphate -> ACP + 1,2-dioctadecanoyl-sn-glycerol 3-phosphate in the cytosol. 1-octadecanoyl-sn-glycerol 3-phosphate O-acyltransferase (n-C18:0) (EC 2.3.1.51), encoded by CST_RS07125.
- CTP + 1,2-dioctadecanoyl-sn-glycerol 3-phosphate <-> PPi + H+ + CDP-1,2-dioctadecanoylglycerol in the cytosol. CDP-diacylglycerol synthetase (n-C18:0) (EC 2.7.7.41), encoded by CST_RS06765 and CST_RS00375.
- ATP + 1,2-Diacyl-sn-glycerol dioctadecanoyl <-> ADP + 1,2-dioctadecanoyl-sn-glycerol 3-phosphate in the cytosol. diacylglycerol kinase (n-C18:0) (EC 2.7.1.107), encoded by CST_RS02585.
- H2O + Glycerophosphocholine -> H+ + Glycerol-3-phosphate + Choline in the cytosol. sn-Glycero-3-phosphocholine glycerophosphohydrolase (EC 3.1.4.2, 3.1.4.46), encoded by CST_RS07715.
- H2O + 2-Acyl-sn-glycero-3-phosphoglycerol tetradec-7-enoyl -> H+ + Glycerophosphoglycerol + tetradecenoate in the cytosol. Lysophospholipase L2 (2-acylglycerophosphoglycerol, n-C14:1) (EC 3.1.1.5), encoded by CST_RS03915.
- H2O + 2-Acyl-sn-glycero-3-phosphoethanolamine tetradec-7-enoyl -> H+ + Glycerophosphoethanolamine + tetradecenoate in the cytosol. Lysophospholipase L2 (2-acylglycerophosphoethanolamine, n-C14:1) (EC 3.1.1.5), encoded by CST_RS03915.
- H2O + H+ + L-2-Lysophosphatidylethanolamine -> Glycerophosphoethanolamine + ocdca in the cytosol. Lysophospholipase L1 (2-acylglycerophosphoethanolamine, n-C18:0) (periplasm) (EC 3.1.1.5), encoded by CST_RS03915.
- H2O + 2-tetradec-7-enoyl-sn-glycerol 3-phosphate -> 2 H+ + Glycerol-3-phosphate + tetradecenoate in the cytosol. Lysophospholipase L2 (2-acylglycerophosphotidate, n-C14:1) (EC 3.1.1.5), encoded by CST_RS03915.

Genes: CST_RS03915, CST_RS07125, CST_RS02585, CST_RS06765, CST_RS00375, CST_RS07715, CST_RS07930, CST_RS09370, CST_RS05415, CST_RS07015, CST_RS05405

Subsystem: Glycerophospholipid metabolism